A KEGG organism pathway
Organism: Buchnera aphidicola JF98 (Acyrthosiphon pisum) (Prokaryotes > Bacteria > Enterobacteria > Buchnera)
Projected from a reference pathway through KEGG orthologs, so not all of it need apply to this organism.

## Reactions
  [Dihydrolipoyllysine-residue acetyltransferase] S-acetyldihydrolipoyllysine <=> Acetyl-CoA + Enzyme N6-(dihydrolipoyl)lysine. Acetyl-CoA + Enzyme N6-(dihydrolipoyl)lysine <=> CoA + [Dihydrolipoyllysine-residue acetyltransferase] S-acetyldihydrolipoyllysine (R02569, EC 2.3.1.12). Catalysed by pyruvate dehydrogenase E2 component (dihydrolipoyllysine-residue acetyltransferase): CWU_01320.
  Enzyme N6-(dihydrolipoyl)lysine <=> Enzyme N6-(lipoyl)lysine. Enzyme N6-(dihydrolipoyl)lysine + NAD+ <=> Enzyme N6-(lipoyl)lysine + NADH + H+ (R07618, EC 1.8.1.4). Catalysed by dihydrolipoyl dehydrogenase: CWU_01325.
  Acetyl phosphate <=> Acetate. ATP + Acetate <=> ADP + Acetyl phosphate (R00315, EC 2.7.2.1). Catalysed by acetate kinase: CWU_01135.
  Phosphoenolpyruvate => Pyruvate. ATP + Pyruvate <=> ADP + Phosphoenolpyruvate (R00200, EC 2.7.1.40). Catalysed by pyruvate kinase: CWU_02085.
  Phosphoenolpyruvate => Pyruvate. Nucleoside triphosphate + Pyruvate <=> NDP + Phosphoenolpyruvate (R02320, EC 2.7.1.40). Catalysed by pyruvate kinase: CWU_02085.
  (R)-S-Lactoylglutathione => (R)-Lactate. (R)-S-Lactoylglutathione + H2O <=> Glutathione + (R)-Lactate (R01736, EC 3.1.2.6). Catalysed by hydroxyacylglutathione hydrolase: CWU_01625.

Name of this pathway: Pyruvate metabolism - Buchnera aphidicola JF98 (Acyrthosiphon pisum)
KEGG pathway baw00620
Class: Metabolism > Carbohydrate metabolism
